aromatic biogenic amine degradation (bacteria) in an organism or community that the file does not name
Subsystem of protein (wtscott31/megasphaera-mjr8396c-gem), a genome-scale metabolic model of an organism or community that the file does not name. It holds 43 reactions and 2 genes.

reaction | equation | compartment | EC | gene rule | PMID
rxn00196_c0: 2,5-dioxopentanoate:NADP+ 5-oxidoreductase | H2O + NADP + 2,5-Dioxopentanoate ⇌ 2 H+ + NADPH + 2-Oxoglutarate | cytosol | 1.2.1.3 | WP_038444075.1 | -
rxn00506_c0: Acetaldehyde:NAD+ oxidoreductase | H2O + NAD + Acetaldehyde → 2 H+ + NADH + Acetate | cytosol | 1.2.1.3 | WP_038444075.1 | -
rxn00653_c0: 3-aminopropanal:NAD+ oxidoreductase | 2 H+ + NADH + beta-Alanine ⇌ H2O + NAD + 3-Aminopropanal | cytosol | 1.2.1.3 | WP_038444075.1 | -
rxn01286_c0: D-Glyceraldehyde:NAD+ oxidoreductase | H2O + NAD + D-Glyceraldehyde → 2 H+ + NADH + Glycerate | cytosol | 1.2.1.3 | WP_038444075.1 | -
rxn01459_c0: 4-Aminobutyraldehyde:NAD+ oxidoreductase | H2O + NADP + 4-Aminobutanal → 2 H+ + NADPH + GABA | cytosol | 1.2.1.3 | WP_038444075.1 | -
rxn01564_c0: Tryptamine:oxygen oxidoreductase(deaminating)(flavin-containing) | H2O + O2 + Tryptamine → NH3 + H2O2 + Indoleacetaldehyde | cytosol | 1.4.3.4 | WP_038443928.1 | -
rxn01937_c0: Indole-3-acetaldehyde:NAD+ oxidoreductase | H2O + NAD + Indoleacetaldehyde ⇌ 2 H+ + NADH + Indoleacetate | cytosol | 1.2.1.3 | WP_038444075.1 | -
rxn01715_c0: Tyramine:oxygen oxidoreductase(deaminating)(flavin-containing) | H2O + O2 + Tyramine → NH3 + H2O2 + 4-Hydroxyphenylacetaldehyde | cytosol | 1.4.3.4 | WP_038443928.1 | -
rxn01833_c0: Aminoacetone:oxygen oxidoreductase(deaminating)(flavin-containing) | H2O + O2 + Aminoacetone → NH3 + H2O2 + 2-Oxopropanal | cytosol | 1.4.3.4 | WP_038443928.1 | -
rxn38862_c0: ALDEHYDE DEHYDROGENASE | H2O + NAD + 2-Oxopropanal → 2 H+ + Pyruvate + NADH | cytosol | 1.2.1.3 | WP_038444075.1 | -
rxn01836_c0: 4-[(1R)-2-Amino-1-hydroxyethyl]-1,2-benzenediol:oxygen oxidoreductase(deaminating)(flavin-containing) | H2O + O2 + Arterenol → NH3 + H2O2 + 3,4-Dihydroxymandelaldehyde | cytosol | 1.4.3.4 | WP_038443928.1 | -
rxn03335_c0: 3,4-Dihydroxymandelaldehyde:NAD+ oxidoreductase | H2O + NAD + 3,4-Dihydroxymandelaldehyde ⇌ 2 H+ + NADH + Dihydroxymandelic acid | cytosol | 1.2.1.3 | WP_038444075.1 | -
rxn01851_c0: 4-aminobutanal:NAD+ 1-oxidoreductase | H2O + NAD + 4-Aminobutanal → 2 H+ + NADH + GABA | cytosol | 1.2.1.3 | WP_038444075.1 | -
rxn01903_c0: Phenethylamine:oxygen oxidoreductase (deaminating) | H2O + O2 + Phenethylamine → NH3 + H2O2 + alpha-Tolualdehyde | cytosol | 1.4.3.4 | WP_038443928.1 | -
rxn02081_c0: 5-Hydroxytryptamine:oxygen oxidoreductase(deaminating)(flavin-containing) | H2O + O2 + Serotonin → NH3 + H2O2 + 5-Hydroxyindoleacetaldehyde | cytosol | 1.4.3.4 | WP_038443928.1 | -
rxn03354_c0: 5-Hydroxyindoleacetaldehyde:NAD+ oxidoreductase | H2O + NAD + 5-Hydroxyindoleacetaldehyde ⇌ 2 H+ + NADH + 5-Hydroxyindoleacetate | cytosol | 1.2.1.3 | WP_038444075.1 | -
rxn02087_c0: 4-[(1R)-1-Hydroxy-2-(methylamino)ethyl]-1,2-benzenediol:oxygen oxidoreductase(deaminating)(flavin-containing) | H2O + O2 + L-Adrenaline → H2O2 + Methanamine + 3,4-Dihydroxymandelaldehyde | cytosol | 1.4.3.4 | WP_038443928.1 | -
rxn02106_c0: 2-Propyn-1-al:NAD+ oxidoreductase | H2O + NAD + 2-Propyn-1-al ⇌ 2 H+ + NADH + Propynoate | cytosol | 1.2.1.3 | WP_038444075.1 | -
rxn02122_c0: D-Glucuronolactone:NAD+ oxidoreductase | 2 H2O + NAD + Glucurone → 3 H+ + NADH + D-Glucarate | cytosol | 1.2.1.3 | WP_038444075.1 | -
rxn02350_c0: 4-Trimethylammoniobutanal:NAD+ 1-oxidoreductase | H2O + NAD + 4-Trimethylammoniobutanal ⇌ 2 H+ + NADH + gamma-butyrobetaine | cytosol | 1.2.1.3 | WP_038444075.1 | -
rxn02729_c0: (S)-Methylmalonate semialdehyde:NAD+ oxidoreductase | H2O + NAD + 3-Oxo-2-methylpropanoate ⇌ 2 H+ + NADH + Methylmalonate | cytosol | 1.2.1.3 | WP_038444075.1 | -
rxn02826_c0: N-Acetylputrescine:oxygen oxidoreductase(deaminating)(flavin-containing) | H2O + O2 + N-Acetylputrescine → NH3 + H2O2 + N4-Acetylaminobutanal | cytosol | 1.4.3.4 | WP_038443928.1 | -
rxn03423_c0: N4-Acetylaminobutanal:NAD+ oxidoreductase | H2O + NAD + N4-Acetylaminobutanal ⇌ 2 H+ + NADH + 4-Acetamidobutanoate | cytosol | 1.2.1.3 | WP_038444075.1 | -
rxn02853_c0: Imidazole acetaldehyde:NAD+ oxidoreductase | H2O + NAD + Imidazole acetaldehyde ⇌ 2 H+ + NADH + 4-Imidazoleacetate | cytosol | 1.2.1.3 | WP_038444075.1 | -
rxn02993_c0: 4-(2-Aminoethyl)-1,2-benzenediol:oxygen oxidoreductase(deaminating)(flavin-containing) | H2O + O2 + Dopamine → NH3 + H2O2 + Protocatechuatealdehyde | cytosol | 1.4.3.4 | WP_038443928.1 | -
rxn02364_c0: 3,4-Dihydroxyphenylacetaldehyde:NAD+ oxidoreductase | H2O + NAD + Protocatechuatealdehyde ⇌ 2 H+ + NADH + Homoprotocatechuate | cytosol | 1.2.1.3 | WP_038444075.1 | -
rxn03106_c0: 3alpha,7alpha-Dihydroxy-5beta-cholestan-26-al:NAD+ oxidoreductase | H2O + NAD + 3alpha,7alpha-Dihydroxy-5beta-cholestan-26-al ⇌ 2 H+ + NADH + 3alpha,7alpha-Dihydroxy-5beta-cholestanate | cytosol | 1.2.1.3 | WP_038444075.1 | -
rxn03195_c0: N-Methylhistamine:oxygen oxidoreductase (deaminating) (copper-containing) | H2O + O2 + 3-Methylhistamine → NH3 + H2O2 + Methylimidazoleacetaldehyde | cytosol | 1.4.3.4 | WP_038443928.1 | -
rxn03342_c0: 3-Methoxytyramine:oxygen oxidoreductase (deaminating) (copper-containing) | H2O + O2 + 3-Methoxytyramine → NH3 + H2O2 + 3-Methoxy-4-hydroxyphenylacetaldehyde | cytosol | 1.4.3.4 | WP_038443928.1 | -
rxn03345_c0: L-Normetanephrine:oxygen oxidoreductase (deaminating) (copper-containing) | H2O + O2 + L-Normetanephrine → NH3 + H2O2 + 3-Methoxy-4-hydroxyphenylglycolaldehyde | cytosol | 1.4.3.4 | WP_038443928.1 | -
rxn03343_c0: 3-Methoxy-4-hydroxyphenylglycolaldehyde:NAD+ oxidoreductase | H2O + NAD + 3-Methoxy-4-hydroxyphenylglycolaldehyde ⇌ 2 H+ + NADH + Vanillylmandelic acid | cytosol | 1.2.1.3 | WP_038444075.1 | -
rxn03346_c0: L-Metanephrine:oxygen oxidoreductase (deaminating) (flavin-containing) | H2O + O2 + L-Metanephrine → H2O2 + Methanamine + 3-Methoxy-4-hydroxyphenylglycolaldehyde | cytosol | 1.4.3.4 | WP_038443928.1 | -
rxn03358_c0: 3-Hydroxykynurenamine:oxygen oxidoreductase(deaminating)(flavin-containing) | O2 + 3-Hydroxykynurenamine → NH3 + H2O2 + Quinoline-4,8-diol | cytosol | 1.4.3.4 | WP_038443928.1 | -
rxn03359_c0: 5-Hydroxykynurenamine:oxygen oxidoreductase(deaminating)(flavin-containing) | O2 + 5-Hydroxykynurenamine → NH3 + H2O2 + Quinoline-4,6-diol | cytosol | 1.4.3.4 | WP_038443928.1 | -
rxn03598_c0: Chloroacetaldehyde:NAD+ oxidoreductase | H2O + NAD + 2-Chloroethanal ⇌ 2 H+ + NADH + Chloroacetic acid | cytosol | 1.2.1.3 | WP_038444075.1 | -
rxn04234_c0: Aldehyde:NAD+ oxidoreductase | H2O + NAD + Perillaldehyde ⇌ 2 H+ + NADH + Perillic acid | cytosol | 1.2.1.3 | WP_038444075.1 | -
rxn09975_c0: 1-octanal dehydrogenase (NAD+) | H2O + NAD + octanal ⇌ 2 H+ + NADH + octanoate | cytosol | 1.2.1.3 | WP_038444075.1 | -
rxn19124_c0: fatty aldehyde dehydrogenase | H2O + NAD + 1-Octanal ⇌ 2 H+ + NADH + octanoate | cytosol | 1.2.1.3 | WP_038444075.1 | -
rxn11875_c0: didemethylcitalopram:oxygen oxidoreductase(deaminating)(flavin-containing) | H2O + O2 + Didemethylcitalopram → NH3 + H2O2 + Citalopram aldehyde | cytosol | 1.4.3.4 | WP_038443928.1 | -
rxn12038_c0: Citalopram:oxygen oxidoreductase(deaminating)(flavin-containing) | H2O + O2 + Citalopram → H2O2 + Citalopram aldehyde + (CH3)2NH | cytosol | 1.4.3.4 | WP_038443928.1 | -
rxn12039_c0: Demethylcitalopram:oxygen oxidoreductase(deaminating)(flavin-containing) | H2O + O2 + Demethylcitalopram → H2O2 + Methanamine + Citalopram aldehyde | cytosol | 1.4.3.4 | WP_038443928.1 | -
rxn31363_c0: aldehyde dehydrogenase, putative / antiquitin, putative | H2O + NADP + Acetaldehyde → 2 H+ + NADPH + Acetate | cytosol | 1.2.1.3 | WP_038444075.1 | -
rxn33160_c0: 3-Butyn-1-al:NAD+ oxidoreductase | H2O + NAD + 3-Butyn-1-al ⇌ 2 H+ + NADH + 3-Butynoate | cytosol | 1.2.1.3 | WP_038444075.1 | -

Genes: WP_038444075.1, WP_038443928.1